iSMUL-20150520-smul33 (euba/BacArena): LPS Biosynthesis
Organism: an organism or community that the file does not name
12 reactions.

- D-Galactose + ATP => H+ + α-D-galactose 1-phosphate + ADP in the cytosol. galactokinase, no gene assigned.
- UTP + H+ + α-D-galactose 1-phosphate => UDP-α-D-galactose + diphosphate in the cytosol. galactose-1-phosphate uridylyltransferase (irreversible), no gene assigned.
- ADP-D-glycero-D-manno-heptose + 3 GDP-&beta-L-fucose + UDP-α-D-glucose + Core lps hp + 2 UDP-N-acetyl-α-D-glucosamine + 2 UDP-α-D-galactose => Lipopolysacharide Hp specific + ADP + 5 UDP + 3 GDP in the cytosol. Formation for LPS from Core oligosaccharide-Lipid A and O-chain, no gene assigned.
- KDO-lipid IV(A)_HP + ADP-L-glycero-D-manno-heptose + UDP-α-D-galactose + 2 UDP-α-D-glucose + ADP-L-glycero-D-manno-heptose-7-phosphate + ADP-D-glycero-D-manno-heptose => 3 UDP + 3 ADP + Core lps hp in the cytosol. Formation of lipidA and sugar core for Hpylori LPS, no gene assigned.
- (R)-3-Hydroxyoctadecanoyl-[acyl-carrier protein] + UDP-glucosamine => a holo-[acyl-carrier protein] + UDP-2-hydroxyoctadecanoyl-D-glucosamine in the cytosol. u2gaat, no gene assigned.
- R-3-hydroxypalmitoyl-[acyl-carrier protein] + UDP-N-acetyl-α-D-glucosamine <=> a holo-[acyl-carrier protein] + UDP-3-O-(3-hydroxypalmetoyl)-N-acetylglucosamine in the cytosol. UDP-N-acetylglucosamine acyltransferase, no gene assigned.
- UDP-3-O-(3-hydroxypalmetoyl)-N-acetylglucosamine + H2O => acetate + UDP-3-O(3-hydroxypalmetoyl)-D-glucosamine in the cytosol. UDP-3-O-acetylglucosamine deacetylase, no gene assigned.
- UDP-3-O(3-hydroxypalmetoyl)-D-glucosamine + (R)-3-Hydroxyoctadecanoyl-[acyl-carrier protein] => a holo-[acyl-carrier protein] + H+ + UDP-2(3-hydroxyoctadecanoyl)-3(3-hydroxypalmetoyl)glucosamine in the cytosol. UDP-3-O-(3-hydroxypalmetoyl)glycosamine acyltransferase, no gene assigned.
- H2O + UDP-2(3-hydroxyoctadecanoyl)-3(3-hydroxypalmetoyl)glucosamine => UMP + LipidX HP + 2 H+ in the cytosol. UDP-sugar hydrolase, no gene assigned.
- U2ga HP + LipidX HP => UDP + 2 H+ + LipidA HP in the cytosol. lipidA_HP disaccaride synthase, no gene assigned.
- LipidA HP + CMP-3-deoxy-D-manno-octulosonate => CMP + H+ + KDO-lipid IV(A)_HP in the cytosol. moat_HP, no gene assigned.
- UDP-2-hydroxyoctadecanoyl-D-glucosamine + a stearoyl-[acp] => a holo-[acyl-carrier protein] + U2ga HP in the cytosol. u2gaat2, no gene assigned.